A KEGG organism pathway
Organism: Alteromonas mediterranea UM4b (Prokaryotes > Bacteria > other Gammaproteobacteria > Alteromonas)
Projected from a reference pathway through KEGG orthologs, so not all of it need apply to this organism.

Reactions
* Daidzin => Daidzein. Daidzin + H2O <=> Daidzein + beta-D-Glucose (R13051, EC 3.2.1.21). Catalysed by beta-glucosidase: I636_18125, I636_18930; beta-glucosidase: I636_18135.
* Genistin => Genistein. Genistin + H2O <=> Genistein + beta-D-Glucose (R13052, EC 3.2.1.21). Catalysed by beta-glucosidase: I636_18125, I636_18930; beta-glucosidase: I636_18135.
* Isoquercitrin => Quercetin. Isoquercitrin + H2O <=> Quercetin + beta-D-Glucose (R13065, EC 3.2.1.21). Catalysed by beta-glucosidase: I636_18125, I636_18930; beta-glucosidase: I636_18135.
* Naringenin 7-O-beta-D-glucoside => Naringenin. Naringenin 7-O-beta-D-glucoside + H2O <=> Naringenin + beta-D-Glucose (R13081, EC 3.2.1.21). Catalysed by beta-glucosidase: I636_18125, I636_18930; beta-glucosidase: I636_18135.

Name of this pathway: Degradation of flavonoids - Alteromonas mediterranea UM4b
KEGG pathway amad00946
Class: Metabolism > Biosynthesis of other secondary metabolites
